Pathway: Fatty acid metabolism - Permianibacter aggregans
KEGG pathway pagr01212
Organism: Permianibacter aggregans (Prokaryotes > Bacteria > other Gammaproteobacteria > Permianibacter)
Genes are placed on KEGG's reference pathway by orthology. The organism may not use every step.
Class: Pathway map

[Fatty acid biosynthesis, elongation (module M00083, complete in this genome)]
(1) Acetyl-[acyl-carrier protein] + Malonyl-[acyl-carrier protein] => Acetoacetyl-[acp]. Acetyl-[acyl-carrier protein] + Malonyl-[acyl-carrier protein] <=> Acetoacetyl-[acp] + CO2 + Acyl-carrier protein (R04355, EC 2.3.1.179, 2.3.1.41). Catalysed by 3-oxoacyl-[acyl-carrier-protein] synthase I: E2H98_11785, fabB (E2H98_17105); 3-oxoacyl-[acyl-carrier-protein] synthase II: E2H98_11800, fabF (E2H98_18050).
(2) Acetoacetyl-[acp] => (3R)-3-Hydroxybutanoyl-[acyl-carrier protein]. (3R)-3-Hydroxybutanoyl-[acyl-carrier protein] + NADP+ <=> Acetoacetyl-[acp] + NADPH + H+ (R04533, EC 1.1.1.100). Catalysed by 3-oxoacyl-[acyl-carrier protein] reductase: E2H98_03505, E2H98_06025, fabG (E2H98_11795), fabG (E2H98_18040).
(3) (3R)-3-Hydroxybutanoyl-[acyl-carrier protein] => But-2-enoyl-[acyl-carrier protein]. (3R)-3-Hydroxybutanoyl-[acyl-carrier protein] <=> But-2-enoyl-[acyl-carrier protein] + H2O (R04428, EC 4.2.1.59). Catalysed by 3-hydroxyacyl-[acyl-carrier protein] dehydratase / trans-2-decenoyl-[acyl-carrier protein] isomerase: fabA (E2H98_17100); 3-hydroxyacyl-[acyl-carrier-protein] dehydratase: fabZ (E2H98_03260).
(4) But-2-enoyl-[acyl-carrier protein] => Butyryl-[acp]. Butyryl-[acp] + NAD+ <=> But-2-enoyl-[acyl-carrier protein] + NADH + H+ (R04429, EC 1.3.1.9). Catalysed by enoyl-[acyl-carrier protein] reductase I: E2H98_04410. Alternatively: Butyryl-[acp] + NADP+ <=> But-2-enoyl-[acyl-carrier protein] + NADPH + H+ (R04430, EC 1.3.1.10). Catalysed by enoyl-[acyl-carrier protein] reductase I: E2H98_04410.
(5) Butyryl-[acp] + Malonyl-[acyl-carrier protein] => 3-Oxohexanoyl-[acp]. Butyryl-[acp] + Malonyl-[acyl-carrier protein] <=> 3-Oxohexanoyl-[acp] + CO2 + Acyl-carrier protein (R04952, EC 2.3.1.179, 2.3.1.41). Catalysed by 3-oxoacyl-[acyl-carrier-protein] synthase I: E2H98_11785, fabB; 3-oxoacyl-[acyl-carrier-protein] synthase II: E2H98_11800, fabF.
(6) 3-Oxohexanoyl-[acp] => (3R)-3-Hydroxyhexanoyl-[acyl-carrier protein]. (3R)-3-Hydroxyhexanoyl-[acyl-carrier protein] + NADP+ <=> 3-Oxohexanoyl-[acp] + NADPH + H+ (R04953, EC 1.1.1.100). Catalysed by 3-oxoacyl-[acyl-carrier protein] reductase: E2H98_03505, E2H98_06025, fabG.
(7) (3R)-3-Hydroxyhexanoyl-[acyl-carrier protein] => trans-Hex-2-enoyl-[acp]. (3R)-3-Hydroxyhexanoyl-[acyl-carrier protein] <=> trans-Hex-2-enoyl-[acp] + H2O (R04954, EC 4.2.1.59). Catalysed by 3-hydroxyacyl-[acyl-carrier protein] dehydratase / trans-2-decenoyl-[acyl-carrier protein] isomerase: fabA; 3-hydroxyacyl-[acyl-carrier-protein] dehydratase: fabZ.
(8) trans-Hex-2-enoyl-[acp] => Hexanoyl-[acp]. Hexanoyl-[acp] + NAD+ <=> trans-Hex-2-enoyl-[acp] + NADH + H+ (R04955, EC 1.3.1.9). Catalysed by enoyl-[acyl-carrier protein] reductase I: E2H98_04410. Alternatively: Hexanoyl-[acp] + NADP+ <=> trans-Hex-2-enoyl-[acp] + NADPH + H+ (R04956, EC 1.3.1.10). Catalysed by enoyl-[acyl-carrier protein] reductase I: E2H98_04410.
(9) Hexanoyl-[acp] + Malonyl-[acyl-carrier protein] => 3-Oxooctanoyl-[acp]. Hexanoyl-[acp] + Malonyl-[acyl-carrier protein] <=> 3-Oxooctanoyl-[acp] + CO2 + Acyl-carrier protein (R04957, EC 2.3.1.179, 2.3.1.41). Catalysed by 3-oxoacyl-[acyl-carrier-protein] synthase I: E2H98_11785, fabB; 3-oxoacyl-[acyl-carrier-protein] synthase II: E2H98_11800, fabF.
(10) 3-Oxooctanoyl-[acp] => (3R)-3-Hydroxyoctanoyl-[acyl-carrier protein]. (3R)-3-Hydroxyoctanoyl-[acyl-carrier protein] + NADP+ <=> 3-Oxooctanoyl-[acp] + NADPH + H+ (R04536, EC 1.1.1.100). Catalysed by 3-oxoacyl-[acyl-carrier protein] reductase: E2H98_03505, E2H98_06025, fabG.
(11) (3R)-3-Hydroxyoctanoyl-[acyl-carrier protein] => trans-Oct-2-enoyl-[acp]. (3R)-3-Hydroxyoctanoyl-[acyl-carrier protein] <=> trans-Oct-2-enoyl-[acp] + H2O (R04537, EC 4.2.1.59). Catalysed by 3-hydroxyacyl-[acyl-carrier protein] dehydratase / trans-2-decenoyl-[acyl-carrier protein] isomerase: fabA; 3-hydroxyacyl-[acyl-carrier-protein] dehydratase: fabZ.
(12) trans-Oct-2-enoyl-[acp] => Octanoyl-[acp]. Octanoyl-[acp] + NAD+ <=> trans-Oct-2-enoyl-[acp] + NADH + H+ (R04958, EC 1.3.1.9). Catalysed by enoyl-[acyl-carrier protein] reductase I: E2H98_04410. Alternatively: Octanoyl-[acp] + NADP+ <=> trans-Oct-2-enoyl-[acp] + NADPH + H+ (R04959, EC 1.3.1.10). Catalysed by enoyl-[acyl-carrier protein] reductase I: E2H98_04410.
(13) Octanoyl-[acp] + Malonyl-[acyl-carrier protein] => 3-Oxodecanoyl-[acp]. Octanoyl-[acp] + Malonyl-[acyl-carrier protein] <=> 3-Oxodecanoyl-[acp] + CO2 + Acyl-carrier protein (R04960, EC 2.3.1.179, 2.3.1.41). Catalysed by 3-oxoacyl-[acyl-carrier-protein] synthase I: E2H98_11785, fabB; 3-oxoacyl-[acyl-carrier-protein] synthase II: E2H98_11800, fabF.
(14) 3-Oxodecanoyl-[acp] => (3R)-3-Hydroxydecanoyl-[acyl-carrier protein]. (3R)-3-Hydroxydecanoyl-[acyl-carrier protein] + NADP+ <=> 3-Oxodecanoyl-[acp] + NADPH (R04534, EC 1.1.1.100). Catalysed by 3-oxoacyl-[acyl-carrier protein] reductase: E2H98_03505, E2H98_06025, fabG.
(15) (3R)-3-Hydroxydecanoyl-[acyl-carrier protein] => trans-Dec-2-enoyl-[acp]. (3R)-3-Hydroxydecanoyl-[acyl-carrier protein] <=> trans-Dec-2-enoyl-[acp] + H2O (R04535, EC 4.2.1.59). Catalysed by 3-hydroxyacyl-[acyl-carrier protein] dehydratase / trans-2-decenoyl-[acyl-carrier protein] isomerase: fabA; 3-hydroxyacyl-[acyl-carrier-protein] dehydratase: fabZ.
(16) trans-Dec-2-enoyl-[acp] => Decanoyl-[acp]. Decanoyl-[acp] + NAD+ <=> trans-Dec-2-enoyl-[acp] + NADH + H+ (R04961, EC 1.3.1.9). Catalysed by enoyl-[acyl-carrier protein] reductase I: E2H98_04410. Alternatively: Decanoyl-[acp] + NADP+ <=> trans-Dec-2-enoyl-[acp] + NADPH + H+ (R04962, EC 1.3.1.10). Catalysed by enoyl-[acyl-carrier protein] reductase I: E2H98_04410.
(17) Decanoyl-[acp] + Malonyl-[acyl-carrier protein] => 3-Oxododecanoyl-[acp]. Decanoyl-[acp] + Malonyl-[acyl-carrier protein] <=> 3-Oxododecanoyl-[acp] + CO2 + Acyl-carrier protein (R04963, EC 2.3.1.179, 2.3.1.41). Catalysed by 3-oxoacyl-[acyl-carrier-protein] synthase I: E2H98_11785, fabB; 3-oxoacyl-[acyl-carrier-protein] synthase II: E2H98_11800, fabF.
(18) 3-Oxododecanoyl-[acp] => (3R)-3-Hydroxydodecanoyl-[acyl-carrier protein]. (3R)-3-Hydroxydodecanoyl-[acyl-carrier protein] + NADP+ <=> 3-Oxododecanoyl-[acp] + NADPH + H+ (R04964, EC 1.1.1.100). Catalysed by 3-oxoacyl-[acyl-carrier protein] reductase: E2H98_03505, E2H98_06025, fabG.
(19) (3R)-3-Hydroxydodecanoyl-[acyl-carrier protein] => trans-Dodec-2-enoyl-[acp]. (3R)-3-Hydroxydodecanoyl-[acyl-carrier protein] <=> trans-Dodec-2-enoyl-[acp] + H2O (R04965, EC 4.2.1.59). Catalysed by 3-hydroxyacyl-[acyl-carrier protein] dehydratase / trans-2-decenoyl-[acyl-carrier protein] isomerase: fabA; 3-hydroxyacyl-[acyl-carrier-protein] dehydratase: fabZ.
(20) trans-Dodec-2-enoyl-[acp] => Dodecanoyl-[acyl-carrier protein]. Dodecanoyl-[acyl-carrier protein] + NAD+ <=> trans-Dodec-2-enoyl-[acp] + NADH + H+ (R04724, EC 1.3.1.9). Catalysed by enoyl-[acyl-carrier protein] reductase I: E2H98_04410. Alternatively: Dodecanoyl-[acyl-carrier protein] + NADP+ <=> trans-Dodec-2-enoyl-[acp] + NADPH + H+ (R04725, EC 1.3.1.10). Catalysed by enoyl-[acyl-carrier protein] reductase I: E2H98_04410.
(21) Dodecanoyl-[acyl-carrier protein] + Malonyl-[acyl-carrier protein] => 3-Oxotetradecanoyl-[acp]. Dodecanoyl-[acyl-carrier protein] + Malonyl-[acyl-carrier protein] <=> 3-Oxotetradecanoyl-[acp] + CO2 + Acyl-carrier protein (R04726, EC 2.3.1.179, 2.3.1.41). Catalysed by 3-oxoacyl-[acyl-carrier-protein] synthase I: E2H98_11785, fabB; 3-oxoacyl-[acyl-carrier-protein] synthase II: E2H98_11800, fabF.
(22) 3-Oxotetradecanoyl-[acp] => (3R)-3-Hydroxytetradecanoyl-[acyl-carrier protein]. (3R)-3-Hydroxytetradecanoyl-[acyl-carrier protein] + NADP+ <=> 3-Oxotetradecanoyl-[acp] + NADPH + H+ (R04566, EC 1.1.1.100). Catalysed by 3-oxoacyl-[acyl-carrier protein] reductase: E2H98_03505, E2H98_06025, fabG.
(23) (3R)-3-Hydroxytetradecanoyl-[acyl-carrier protein] => trans-Tetradec-2-enoyl-[acp]. (3R)-3-Hydroxytetradecanoyl-[acyl-carrier protein] <=> trans-Tetradec-2-enoyl-[acp] + H2O (R04568, EC 4.2.1.59). Catalysed by 3-hydroxyacyl-[acyl-carrier protein] dehydratase / trans-2-decenoyl-[acyl-carrier protein] isomerase: fabA; 3-hydroxyacyl-[acyl-carrier-protein] dehydratase: fabZ.
(24) trans-Tetradec-2-enoyl-[acp] => Tetradecanoyl-[acp]. Tetradecanoyl-[acp] + NAD+ <=> trans-Tetradec-2-enoyl-[acp] + NADH + H+ (R04966, EC 1.3.1.9). Catalysed by enoyl-[acyl-carrier protein] reductase I: E2H98_04410. Alternatively: Tetradecanoyl-[acp] + NADP+ <=> trans-Tetradec-2-enoyl-[acp] + NADPH + H+ (R04967, EC 1.3.1.10). Catalysed by enoyl-[acyl-carrier protein] reductase I: E2H98_04410.
(25) Tetradecanoyl-[acp] + Malonyl-[acyl-carrier protein] => 3-Oxohexadecanoyl-[acp]. Tetradecanoyl-[acp] + Malonyl-[acyl-carrier protein] <=> 3-Oxohexadecanoyl-[acp] + CO2 + Acyl-carrier protein (R04968, EC 2.3.1.179, 2.3.1.41). Catalysed by 3-oxoacyl-[acyl-carrier-protein] synthase I: E2H98_11785, fabB; 3-oxoacyl-[acyl-carrier-protein] synthase II: E2H98_11800, fabF.
(26) 3-Oxohexadecanoyl-[acp] => (3R)-3-Hydroxypalmitoyl-[acyl-carrier protein]. (3R)-3-Hydroxypalmitoyl-[acyl-carrier protein] + NADP+ <=> 3-Oxohexadecanoyl-[acp] + NADPH + H+ (R04543, EC 1.1.1.100). Catalysed by 3-oxoacyl-[acyl-carrier protein] reductase: E2H98_03505, E2H98_06025, fabG.
(27) (3R)-3-Hydroxypalmitoyl-[acyl-carrier protein] => trans-Hexadec-2-enoyl-[acp]. (3R)-3-Hydroxypalmitoyl-[acyl-carrier protein] <=> trans-Hexadec-2-enoyl-[acp] + H2O (R04544, EC 4.2.1.59). Catalysed by 3-hydroxyacyl-[acyl-carrier protein] dehydratase / trans-2-decenoyl-[acyl-carrier protein] isomerase: fabA; 3-hydroxyacyl-[acyl-carrier-protein] dehydratase: fabZ.
(28) trans-Hexadec-2-enoyl-[acp] => Hexadecanoyl-[acp]. Hexadecanoyl-[acp] + NAD+ <=> trans-Hexadec-2-enoyl-[acp] + NADH + H+ (R04969, EC 1.3.1.9). Catalysed by enoyl-[acyl-carrier protein] reductase I: E2H98_04410. Alternatively: Hexadecanoyl-[acp] + NADP+ <=> trans-Hexadec-2-enoyl-[acp] + NADPH + H+ (R04970, EC 1.3.1.10). Catalysed by enoyl-[acyl-carrier protein] reductase I: E2H98_04410.

[beta-Oxidation (module M00087, complete in this genome)]
(1) Palmitoyl-CoA => trans-Hexadec-2-enoyl-CoA. Palmitoyl-CoA + FAD <=> trans-Hexadec-2-enoyl-CoA + FADH2 (R01279, EC 1.3.99.-). Catalysed by acyl-CoA dehydrogenase: E2H98_16415, E2H98_17885.
(2) trans-Hexadec-2-enoyl-CoA <=> (S)-3-Hydroxyhexadecanoyl-CoA. (S)-3-Hydroxyhexadecanoyl-CoA <=> trans-Hexadec-2-enoyl-CoA + H2O (R04738, EC 4.2.1.17). Catalysed by 3-hydroxyacyl-CoA dehydrogenase / enoyl-CoA hydratase / 3-hydroxybutyryl-CoA epimerase: fadJ (E2H98_16280); 3-hydroxyacyl-CoA dehydrogenase / enoyl-CoA hydratase / 3-hydroxybutyryl-CoA epimerase / enoyl-CoA isomerase: fadB (E2H98_11080).
(3) (S)-3-Hydroxyhexadecanoyl-CoA <=> 3-Oxopalmitoyl-CoA. (S)-3-Hydroxyhexadecanoyl-CoA + NAD+ <=> 3-Oxopalmitoyl-CoA + NADH + H+ (R04737, EC 1.1.1.35). Catalysed by 3-hydroxyacyl-CoA dehydrogenase / enoyl-CoA hydratase / 3-hydroxybutyryl-CoA epimerase: fadJ; 3-hydroxyacyl-CoA dehydrogenase / enoyl-CoA hydratase / 3-hydroxybutyryl-CoA epimerase / enoyl-CoA isomerase: fadB.
(4) 3-Oxopalmitoyl-CoA <=> Tetradecanoyl-CoA + Acetyl-CoA. Tetradecanoyl-CoA + Acetyl-CoA <=> CoA + 3-Oxopalmitoyl-CoA (R03991, EC 2.3.1.16). Catalysed by acetyl-CoA acyltransferase: fadA (E2H98_11085), fadI (E2H98_16275).
(5) Tetradecanoyl-CoA => trans-Tetradec-2-enoyl-CoA. Tetradecanoyl-CoA + FAD <=> trans-Tetradec-2-enoyl-CoA + FADH2 (R03990, EC 1.3.99.-). Catalysed by acyl-CoA dehydrogenase: E2H98_16415, E2H98_17885.
(6) trans-Tetradec-2-enoyl-CoA <=> (S)-3-Hydroxytetradecanoyl-CoA. (S)-3-Hydroxytetradecanoyl-CoA <=> trans-Tetradec-2-enoyl-CoA + H2O (R04740, EC 4.2.1.17). Catalysed by 3-hydroxyacyl-CoA dehydrogenase / enoyl-CoA hydratase / 3-hydroxybutyryl-CoA epimerase: fadJ; 3-hydroxyacyl-CoA dehydrogenase / enoyl-CoA hydratase / 3-hydroxybutyryl-CoA epimerase / enoyl-CoA isomerase: fadB.
(7) (S)-3-Hydroxytetradecanoyl-CoA <=> 3-Oxotetradecanoyl-CoA. (S)-3-Hydroxytetradecanoyl-CoA + NAD+ <=> 3-Oxotetradecanoyl-CoA + NADH (R04739, EC 1.1.1.35). Catalysed by 3-hydroxyacyl-CoA dehydrogenase / enoyl-CoA hydratase / 3-hydroxybutyryl-CoA epimerase: fadJ; 3-hydroxyacyl-CoA dehydrogenase / enoyl-CoA hydratase / 3-hydroxybutyryl-CoA epimerase / enoyl-CoA isomerase: fadB.
(8) 3-Oxotetradecanoyl-CoA <=> Lauroyl-CoA + Acetyl-CoA. Lauroyl-CoA + Acetyl-CoA <=> CoA + 3-Oxotetradecanoyl-CoA (R03858, EC 2.3.1.16). Catalysed by acetyl-CoA acyltransferase: fadA, fadI.
(9) Lauroyl-CoA => 2-trans-Dodecenoyl-CoA. Lauroyl-CoA + FAD <=> 2-trans-Dodecenoyl-CoA + FADH2 (R03857, EC 1.3.99.-). Catalysed by acyl-CoA dehydrogenase: E2H98_16415, E2H98_17885.
(10) 2-trans-Dodecenoyl-CoA <=> (S)-3-Hydroxydodecanoyl-CoA. (S)-3-Hydroxydodecanoyl-CoA <=> 2-trans-Dodecenoyl-CoA + H2O (R04170, EC 4.2.1.17). Catalysed by 3-hydroxyacyl-CoA dehydrogenase / enoyl-CoA hydratase / 3-hydroxybutyryl-CoA epimerase: fadJ; 3-hydroxyacyl-CoA dehydrogenase / enoyl-CoA hydratase / 3-hydroxybutyryl-CoA epimerase / enoyl-CoA isomerase: fadB.
(11) (S)-3-Hydroxydodecanoyl-CoA <=> 3-Oxododecanoyl-CoA. (S)-3-Hydroxydodecanoyl-CoA + NAD+ <=> 3-Oxododecanoyl-CoA + NADH + H+ (R04741, EC 1.1.1.35). Catalysed by 3-hydroxyacyl-CoA dehydrogenase / enoyl-CoA hydratase / 3-hydroxybutyryl-CoA epimerase: fadJ; 3-hydroxyacyl-CoA dehydrogenase / enoyl-CoA hydratase / 3-hydroxybutyryl-CoA epimerase / enoyl-CoA isomerase: fadB.
(12) 3-Oxododecanoyl-CoA <=> Decanoyl-CoA + Acetyl-CoA. Decanoyl-CoA + Acetyl-CoA <=> CoA + 3-Oxododecanoyl-CoA (R04742, EC 2.3.1.16). Catalysed by acetyl-CoA acyltransferase: fadA, fadI.
(13) Decanoyl-CoA => trans-Dec-2-enoyl-CoA. Decanoyl-CoA + FAD <=> trans-Dec-2-enoyl-CoA + FADH2 (R04754, EC 1.3.99.-). Catalysed by acyl-CoA dehydrogenase: E2H98_16415, E2H98_17885.
(14) trans-Dec-2-enoyl-CoA <=> (S)-Hydroxydecanoyl-CoA. (S)-Hydroxydecanoyl-CoA <=> trans-Dec-2-enoyl-CoA + H2O (R04744, EC 4.2.1.17). Catalysed by 3-hydroxyacyl-CoA dehydrogenase / enoyl-CoA hydratase / 3-hydroxybutyryl-CoA epimerase: fadJ; 3-hydroxyacyl-CoA dehydrogenase / enoyl-CoA hydratase / 3-hydroxybutyryl-CoA epimerase / enoyl-CoA isomerase: fadB.
(15) (S)-Hydroxydecanoyl-CoA <=> 3-Oxodecanoyl-CoA. Reaction R04743. No gene is listed for this step.
(16) 3-Oxodecanoyl-CoA <=> Octanoyl-CoA + Acetyl-CoA. Octanoyl-CoA + Acetyl-CoA <=> CoA + 3-Oxodecanoyl-CoA (R03778, EC 2.3.1.16). Catalysed by acetyl-CoA acyltransferase: fadA, fadI.
(17) Octanoyl-CoA => trans-Oct-2-enoyl-CoA. Octanoyl-CoA + FAD <=> trans-Oct-2-enoyl-CoA + FADH2 (R03777, EC 1.3.99.-). Catalysed by acyl-CoA dehydrogenase: E2H98_16415, E2H98_17885.
(18) trans-Oct-2-enoyl-CoA <=> (S)-3-Hydroxyoctanoyl-CoA. (S)-3-Hydroxyoctanoyl-CoA <=> trans-Oct-2-enoyl-CoA + H2O (R04746, EC 4.2.1.17). Catalysed by 3-hydroxyacyl-CoA dehydrogenase / enoyl-CoA hydratase / 3-hydroxybutyryl-CoA epimerase: fadJ; 3-hydroxyacyl-CoA dehydrogenase / enoyl-CoA hydratase / 3-hydroxybutyryl-CoA epimerase / enoyl-CoA isomerase: fadB.
(19) (S)-3-Hydroxyoctanoyl-CoA <=> 3-Oxooctanoyl-CoA. (S)-3-Hydroxyoctanoyl-CoA + NAD+ <=> 3-Oxooctanoyl-CoA + NADH + H+ (R04745, EC 1.1.1.35). Catalysed by 3-hydroxyacyl-CoA dehydrogenase / enoyl-CoA hydratase / 3-hydroxybutyryl-CoA epimerase: fadJ; 3-hydroxyacyl-CoA dehydrogenase / enoyl-CoA hydratase / 3-hydroxybutyryl-CoA epimerase / enoyl-CoA isomerase: fadB.
(20) 3-Oxooctanoyl-CoA <=> Hexanoyl-CoA + Acetyl-CoA. Hexanoyl-CoA + Acetyl-CoA <=> CoA + 3-Oxooctanoyl-CoA (R04747, EC 2.3.1.16). Catalysed by acetyl-CoA acyltransferase: fadA, fadI.
(21) Hexanoyl-CoA => trans-Hex-2-enoyl-CoA. Hexanoyl-CoA + FAD <=> trans-Hex-2-enoyl-CoA + FADH2 (R04751, EC 1.3.8.1, 1.3.99.-). Catalysed by butyryl-CoA dehydrogenase: E2H98_18815; acyl-CoA dehydrogenase: E2H98_16415, E2H98_17885.
(22) trans-Hex-2-enoyl-CoA <=> (S)-Hydroxyhexanoyl-CoA. (S)-Hydroxyhexanoyl-CoA <=> trans-Hex-2-enoyl-CoA + H2O (R04749, EC 4.2.1.17). Catalysed by 3-hydroxyacyl-CoA dehydrogenase / enoyl-CoA hydratase / 3-hydroxybutyryl-CoA epimerase: fadJ; 3-hydroxyacyl-CoA dehydrogenase / enoyl-CoA hydratase / 3-hydroxybutyryl-CoA epimerase / enoyl-CoA isomerase: fadB.
(23) (S)-Hydroxyhexanoyl-CoA <=> 3-Oxohexanoyl-CoA. (S)-Hydroxyhexanoyl-CoA + NAD+ <=> 3-Oxohexanoyl-CoA + NADH + H+ (R04748, EC 1.1.1.35). Catalysed by 3-hydroxyacyl-CoA dehydrogenase / enoyl-CoA hydratase / 3-hydroxybutyryl-CoA epimerase: fadJ; 3-hydroxyacyl-CoA dehydrogenase / enoyl-CoA hydratase / 3-hydroxybutyryl-CoA epimerase / enoyl-CoA isomerase: fadB.
(24) 3-Oxohexanoyl-CoA <=> Butanoyl-CoA + Acetyl-CoA. Acetyl-CoA + Butanoyl-CoA <=> CoA + 3-Oxohexanoyl-CoA (R01177, EC 2.3.1.16, 2.3.1.9). Catalysed by acetyl-CoA C-acetyltransferase: E2H98_18820; acetyl-CoA acyltransferase: fadA, fadI.
(25) Butanoyl-CoA <=> Crotonoyl-CoA. Butanoyl-CoA + FAD <=> FADH2 + Crotonoyl-CoA (R01175, EC 1.3.8.1, 1.3.99.-). Catalysed by butyryl-CoA dehydrogenase: E2H98_18815; acyl-CoA dehydrogenase: E2H98_16415, E2H98_17885.
(26) Crotonoyl-CoA <=> (S)-3-Hydroxybutanoyl-CoA. (S)-3-Hydroxybutanoyl-CoA <=> Crotonoyl-CoA + H2O (R03026, EC 4.2.1.17). Catalysed by 3-hydroxyacyl-CoA dehydrogenase / enoyl-CoA hydratase / 3-hydroxybutyryl-CoA epimerase: fadJ; 3-hydroxyacyl-CoA dehydrogenase / enoyl-CoA hydratase / 3-hydroxybutyryl-CoA epimerase / enoyl-CoA isomerase: fadB.
(27) (S)-3-Hydroxybutanoyl-CoA <=> Acetoacetyl-CoA. (S)-3-Hydroxybutanoyl-CoA + NAD+ <=> Acetoacetyl-CoA + NADH + H+ (R01975, EC 1.1.1.35). Catalysed by 3-hydroxyacyl-CoA dehydrogenase / enoyl-CoA hydratase / 3-hydroxybutyryl-CoA epimerase: fadJ; 3-hydroxyacyl-CoA dehydrogenase / enoyl-CoA hydratase / 3-hydroxybutyryl-CoA epimerase / enoyl-CoA isomerase: fadB.
(28) Acetoacetyl-CoA <=> Acetyl-CoA. 2 Acetyl-CoA <=> CoA + Acetoacetyl-CoA (R00238, EC 2.3.1.16, 2.3.1.9). Catalysed by acetyl-CoA C-acetyltransferase: E2H98_18820; acetyl-CoA acyltransferase: fadA, fadI.

[Fatty acid biosynthesis, initiation (module M00082, complete in this genome)]
(1) Acetyl-CoA => Malonyl-CoA. ATP + Acetyl-CoA + HCO3- <=> ADP + Orthophosphate + Malonyl-CoA (R00742, EC 6.4.1.2). Catalysed by acetyl-CoA carboxylase, biotin carboxylase subunit: accC (E2H98_11550); acetyl-CoA carboxylase carboxyl transferase subunit alpha: accA (E2H98_03235); acetyl-CoA carboxylase carboxyl transferase subunit beta: E2H98_02130; acetyl-CoA carboxylase biotin carboxyl carrier protein: E2H98_11555.
(2) Malonyl-CoA => Malonyl-[acyl-carrier protein]. Malonyl-CoA + Acyl-carrier protein <=> CoA + Malonyl-[acyl-carrier protein] (R01626, EC 2.3.1.39). Catalysed by [acyl-carrier-protein] S-malonyltransferase: fabD (E2H98_18035).
(3) From the substrate of step 1: Acetyl-CoA => Acetyl-[acyl-carrier protein]. Reaction R01624. No gene is listed for this step.
(4) Acetyl-[acyl-carrier protein] + Malonyl-[acyl-carrier protein] => Acetoacetyl-[acp]. Reaction R04355 (E2H98_11785, fabB, E2H98_11800, fabF), as in step 1 of module M00083.
* Alternative to steps 3-4: Acetyl-CoA + Malonyl-[acyl-carrier protein] => Acetoacetyl-[acp]. Acetyl-CoA + Malonyl-[acyl-carrier protein] <=> Acetoacetyl-[acp] + CoA + CO2 (R10707, EC 2.3.1.180). Catalysed by 3-oxoacyl-[acyl-carrier-protein] synthase III: E2H98_06905, E2H98_18030.

[Further reactions]
* Hexadecanoic acid => Palmitoyl-CoA. ATP + Hexadecanoic acid + CoA <=> AMP + Palmitoyl-CoA + Diphosphate (R01280, EC 6.2.1.3). Catalysed by long-chain-fatty-acid---CoA ligase: E2H98_01230, E2H98_02970.
* Hexadecanoyl-[acp] => 3-Oxostearoyl-[acp]. Hexadecanoyl-[acp] + Malonyl-[acyl-carrier protein] <=> 3-Oxostearoyl-[acp] + Acyl-carrier protein + CO2 (R07762, EC 2.3.1.179, 2.3.1.41). Catalysed by 3-oxoacyl-[acyl-carrier-protein] synthase I: E2H98_11785, fabB; 3-oxoacyl-[acyl-carrier-protein] synthase II: E2H98_11800, fabF.
* 3-Oxostearoyl-[acp] => (3R)-3-Hydroxyoctadecanoyl-[acyl-carrier protein]. 3-Oxostearoyl-[acp] + NADPH + H+ <=> (3R)-3-Hydroxyoctadecanoyl-[acyl-carrier protein] + NADP+ (R07763, EC 1.1.1.100). Catalysed by 3-oxoacyl-[acyl-carrier protein] reductase: E2H98_03505, E2H98_06025, fabG.
* (3R)-3-Hydroxyoctadecanoyl-[acyl-carrier protein] => (2E)-Octadecenoyl-[acp]. (3R)-3-Hydroxyoctadecanoyl-[acyl-carrier protein] <=> (2E)-Octadecenoyl-[acp] + H2O (R07764, EC 2.3.1.-, 4.2.1.-). Catalysed by 3-hydroxyacyl-[acyl-carrier-protein] dehydratase: fabZ.
* (2E)-Octadecenoyl-[acp] => Octadecanoyl-[acyl-carrier protein]. (2E)-Octadecenoyl-[acp] + NADH + H+ <=> Octadecanoyl-[acyl-carrier protein] + NAD+ (R07765, EC 1.3.1.9). Catalysed by enoyl-[acyl-carrier protein] reductase I: E2H98_04410.
* Links Stearoyl-CoA and Oleoyl-CoA. Stearoyl-CoA + 2 Ferrocytochrome b5 + Oxygen + 2 H+ <=> Oleoyl-CoA + 2 Ferricytochrome b5 + 2 H2O (R02222, EC 1.14.19.1). Catalysed by stearoyl-CoA desaturase (Delta-9 desaturase): E2H98_11570.

[Modules complete in this genome]
* beta-Oxidation, acyl-CoA synthesis (M00086)
* Fatty acid biosynthesis, initiation (M00082)
* Fatty acid biosynthesis, elongation (M00083)
* beta-Oxidation (M00087)
